Tyrosine metabolism - Serratia sp. SCBI
KEGG pathway sers00350
Organism: Serratia sp. SCBI (Prokaryotes > Bacteria > Enterobacteria > Serratia)
Projected from a reference pathway through KEGG orthologs, so not all of it need apply to this organism.
Only part of this genome's gene assignments is listed here.
Class: Metabolism > Amino acid metabolism

Homoprotocatechuate degradation, homoprotocatechuate => 2-oxohept-3-enedioate (module M00533, complete in this genome)
Step 1: 3,4-Dihydroxyphenylacetate <=> 2-Hydroxy-5-carboxymethylmuconate semialdehyde. 3,4-Dihydroxyphenylacetate + Oxygen <=> 2-Hydroxy-5-carboxymethylmuconate semialdehyde (R03303, EC 1.13.11.15). Catalysed by 3,4-dihydroxyphenylacetate 2,3-dioxygenase: SERRSCBI_02760.
Step 2: 2-Hydroxy-5-carboxymethylmuconate semialdehyde <=> 5-Carboxymethyl-2-hydroxymuconate. 2-Hydroxy-5-carboxymethylmuconate semialdehyde + NAD+ + H2O <=> 5-Carboxymethyl-2-hydroxymuconate + NADH + H+ (R04418, EC 1.2.1.60). Catalysed by 5-carboxymethyl-2-hydroxymuconic-semialdehyde dehydrogenase: SERRSCBI_02755.
Step 3: 5-Carboxymethyl-2-hydroxymuconate <=> 5-Carboxy-2-oxohept-3-enedioate (R04379, EC 5.3.3.10). Catalysed by 5-carboxymethyl-2-hydroxymuconate isomerase: SERRSCBI_02765.
Step 4: 5-Carboxy-2-oxohept-3-enedioate => 2-Hydroxyhepta-2,4-dienedioate. 5-Carboxy-2-oxohept-3-enedioate <=> 2-Hydroxyhepta-2,4-dienedioate + CO2 (R04380, EC 4.1.1.68). Catalysed by 5-oxopent-3-ene-1,2,5-tricarboxylate decarboxylase / 2-hydroxyhepta-2,4-diene-1,7-dioate isomerase: SERRSCBI_02745, SERRSCBI_02750.
Step 5: 2-Hydroxyhepta-2,4-dienedioate <=> 2-Oxohept-3-enedioate. 2-Oxohept-3-enedioate <=> 2-Hydroxyhepta-2,4-dienedioate (R04134, EC 5.3.3.-). Catalysed by 5-oxopent-3-ene-1,2,5-tricarboxylate decarboxylase / 2-hydroxyhepta-2,4-diene-1,7-dioate isomerase: SERRSCBI_02745, SERRSCBI_02750.

Further reactions
  L-Tyrosine <=> 3-(4-Hydroxyphenyl)pyruvate. L-Tyrosine + 2-Oxoglutarate <=> 3-(4-Hydroxyphenyl)pyruvate + L-Glutamate (R00734, EC 2.6.1.1, 2.6.1.57, 2.6.1.9). Catalysed by aspartate aminotransferase: SERRSCBI_08240; histidinol-phosphate aminotransferase: SERRSCBI_07590; aromatic-amino-acid transaminase: SERRSCBI_14915, SERRSCBI_21315.
  4-Maleylacetoacetate <=> 4-Fumarylacetoacetate (R03181, EC 5.2.1.2). Catalysed by maleylacetoacetate isomerase: SERRSCBI_16205.
  3,4-Dihydroxyphenylacetaldehyde => 3,4-Dihydroxyphenylacetate. 3,4-Dihydroxyphenylacetaldehyde + NAD+ + H2O <=> 3,4-Dihydroxyphenylacetate + NADH + H+ (R03300, EC 1.2.1.39). Catalysed by phenylacetaldehyde dehydrogenase: SERRSCBI_04355.
  4-Hydroxyphenylacetaldehyde <=> 4-Hydroxyphenylacetate. 4-Hydroxyphenylacetaldehyde + NAD+ + H2O <=> 4-Hydroxyphenylacetate + NADH + H+ (R02695, EC 1.2.1.39). Catalysed by phenylacetaldehyde dehydrogenase: SERRSCBI_04355.
  2,5-Dihydroxybenzoate => Maleylpyruvate. 2,5-Dihydroxybenzoate + Oxygen <=> Maleylpyruvate (R02656, EC 1.13.11.4). Catalysed by gentisate 1,2-dioxygenase: SERRSCBI_16215.
  3-Fumarylpyruvate => Pyruvate + Fumarate. 3-Fumarylpyruvate + H2O <=> Fumarate + Pyruvate (R01085, EC 3.7.1.20). Catalysed by fumarylpyruvate hydrolase: SERRSCBI_16210.
  4-Hydroxyphenylacetate => 3,4-Dihydroxyphenylacetate. 4-Hydroxyphenylacetate + Oxygen + NADH + H+ <=> 3,4-Dihydroxyphenylacetate + NAD+ + H2O (R02698, EC 1.14.14.9). Catalysed by 4-hydroxyphenylacetate 3-monooxygenase: SERRSCBI_02790; flavin reductase (NADH): SERRSCBI_02795.
  2-Hydroxyhepta-2,4-dienedioate => 2,4-Dihydroxyhept-2-enedioate. 2-Hydroxyhepta-2,4-dienedioate + H2O <=> 2,4-Dihydroxyhept-2-enedioate (R06897, EC 4.2.1.-). Catalysed by 2-oxo-hept-3-ene-1,7-dioate hydratase: SERRSCBI_02770.
  2,4-Dihydroxyhept-2-enedioate => Succinate semialdehyde. Succinate semialdehyde + Pyruvate <=> 2,4-Dihydroxyhept-2-enedioate (R01647, EC 4.1.2.52). Catalysed by 4-hydroxy-2-oxoheptanedioate aldolase: SERRSCBI_02775.
  Succinate semialdehyde => Succinate. Succinate semialdehyde + NAD+ + H2O <=> Succinate + NADH + H+ (R00713, EC 1.2.1.16). Catalysed by succinate-semialdehyde dehydrogenase / glutarate-semialdehyde dehydrogenase: SERRSCBI_11920, SERRSCBI_14950, SERRSCBI_19720, SERRSCBI_20570.
  Succinate semialdehyde => Succinate. Succinate semialdehyde + NADP+ + H2O <=> Succinate + NADPH + H+ (R00714, EC 1.2.1.16, 1.2.1.79). Catalysed by succinate-semialdehyde dehydrogenase / glutarate-semialdehyde dehydrogenase: SERRSCBI_11920, SERRSCBI_14950, SERRSCBI_19720, SERRSCBI_20570.
  2-Oxohept-3-enedioate => 2,4-Dihydroxyhept-2-enedioate. 2-Oxohept-3-enedioate + H2O <=> 2,4-Dihydroxyhept-2-enedioate (R04132, EC 4.2.1.-). Catalysed by 2-oxo-hept-3-ene-1,7-dioate hydratase: SERRSCBI_02770.
  3-Hydroxyphenylacetate => 3,4-Dihydroxyphenylacetate. 3-Hydroxyphenylacetate + Oxygen + NADH + H+ <=> 3,4-Dihydroxyphenylacetate + NAD+ + H2O (R03299, EC 1.14.14.9). Catalysed by 4-hydroxyphenylacetate 3-monooxygenase: SERRSCBI_02790; flavin reductase (NADH): SERRSCBI_02795.
  3,4-Dihydroxyphenylethyleneglycol <=> 3,4-Dihydroxymandelaldehyde. 3,4-Dihydroxyphenylethyleneglycol + NAD+ <=> 3,4-Dihydroxymandelaldehyde + NADH + H+ (R04880, EC 1.1.1.1). Catalysed by S-(hydroxymethyl)glutathione dehydrogenase / alcohol dehydrogenase: SERRSCBI_07280; acetaldehyde dehydrogenase / alcohol dehydrogenase: SERRSCBI_12755; alcohol dehydrogenase, propanol-preferring: SERRSCBI_11260.

Modules complete in this genome
  Homoprotocatechuate degradation, homoprotocatechuate => 2-oxohept-3-enedioate (M00533)
